Valine, leucine and isoleucine biosynthesis in Neisseria bacilliformis
Subsystem of 267212.13 (emmamglass/ProbioticsAndWomensHealth), a genome-scale metabolic model of Neisseria bacilliformis. It holds 17 reactions and 11 genes.
The model file names no subsystems; reactions are grouped by the subsystem or pathway that their identifiers have in BiGG, VMH, KEGG or MetaCyc, so a group may be only a fragment of its pathway.
Identifiers like nek:CGZ77_06000 are KEGG genes, often of other species, which seem to stand in for this genome's matching genes.

reaction | equation | compartment | EC | gene rule | PMID
rxn30334_c: (S)-2-acetolactate pyruvate-lyase (carboxylating) | 2 Pyruvate + H+ -> CO2 + (2S)-2-hydroxy-2-methyl-3-oxobutanoate | cytosol | 2.2.1.6, 4.1.3.18 | nek:CGZ77_06000 or nek:CGZ77_06005 | -
rxn35351_c: (R)-2,3-Dihydroxy-3-methylbutanoate:NADP+ oxidoreductase (isomerizing) | NADPH + H+ + (2S)-2-hydroxy-2-methyl-3-oxobutanoate <-> (2R)-2,3-dihydroxy-3-methylbutanoate + NADP | cytosol | 1.1.1.86 | nsi:A6J88_01110 | -
rxn35527_c: (R)-2,3-Dihydroxy-3-methylbutanoate hydro-lyase | (2R)-2,3-dihydroxy-3-methylbutanoate -> H2O + 3-Methyl-2-oxobutanoate | cytosol | 4.2.1.9 | nel:NELON_03885 | -
rxn30151_c: 2-Isopropylmalate Synthase | Acetyl-CoA + 3-Methyl-2-oxobutanoate + H2O -> CoA + 2-Isopropylmalate + H+ | cytosol | 2.3.3.13, 4.1.3.12 | nek:CGZ77_03305 | -
rxn27543_c: Isopropylmalate Isomerase | 2-Isopropylmalate <-> H2O + 2-Isopropylmaleate | cytosol | 4.2.1.33 | nek:CGZ77_07870 or nek:CGZ77_07855 | -
rxn33015_c: Isopropylmalate Isomerase | 3-Isopropylmalate <-> 2-Isopropylmaleate + H2O | cytosol | 4.2.1.33 | nek:CGZ77_07870 or nek:CGZ77_07855 | -
rxn29946_c: Valine--Pyruvate Aminotransferase | Pyruvate + L-Valine <-> L-Alanine + 3-Methyl-2-oxobutanoate | cytosol | 2.6.1.66 | nek:CGZ77_02740 or lhk:LHK_02491 or nek:CGZ77_04605 | -
rxn32500_c: (S)-2-Acetolactate methylmutase | (2S)-2-hydroxy-2-methyl-3-oxobutanoate <-> 2-Oxo-3-hydroxyisovalerate | cytosol | 1.1.1.86, 5.4.99.3 | nsi:A6J88_01110 | -
rxn31783_c: (R)-2,3-Dihydroxy-3-methylbutanoate:NADP+ oxidoreductase | NADP + 2,3-Dihydroxy-isovalerate <-> NADPH + H+ + 2-Oxo-3-hydroxyisovalerate | cytosol | 1.1.1.86 | nsi:A6J88_01110 | -
rxn31982_c: (R)-2,3-Dihydroxy-3-methylpentanoate:NADP+ oxidoreductase | 2,3-Dihydroxy-3-methylvalerate + NADP <-> NADPH + H+ + (R)-3-Hydroxy-3-methyl-2-oxopentanoate | cytosol | 1.1.1.86 | nsi:A6J88_01110 | -
rxn32798_c: (S)-2-Aceto-2-hydroxybutanoate:NADP+ oxidoreductase (isomerizing) | 2-Aceto-2-hydroxybutanoate <-> (R)-3-Hydroxy-3-methyl-2-oxopentanoate | cytosol | 1.1.1.86, 5.4.99.3 | nsi:A6J88_01110 | -
rxn32196_c: (R)-2-Methylmalate Hydro-Lyase | D-Citramalate <-> H2O + Citraconate | cytosol | 4.2.1.35 | nek:CGZ77_07870 or nek:CGZ77_07855 | -
rxn33387_c: 2-methylmaleate hydratase | Citraconate + H2O <-> D-erythro-3-Methylmalate | cytosol | - | nek:CGZ77_07870 or nek:CGZ77_07855 | -
rxn32091_c: (2R,3S)-3-methylmalate:NAD+ oxidoreductase | NAD + D-erythro-3-Methylmalate -> NADH + CO2 + 2-Oxobutyrate | cytosol | 1.1.1.85 | koa:H3L93_09875 | -
rxn27667_c: Acetolactate Synthase | Pyruvate + H+ + 2-Oxobutyrate <-> CO2 + 2-Aceto-2-hydroxybutanoate | cytosol | 2.2.1.6 | nek:CGZ77_06000 or nek:CGZ77_06005 | -
rxn27818_c: Dihydroxy-Acid Dehydratase | 2,3-Dihydroxy-3-methylvalerate -> H2O + 3MOP | cytosol | 4.2.1.9 | nel:NELON_03885 | -
rxn37956_c: (2R,3S)-3-isopropylmalate:NAD+ oxidoreductase | NAD + 3-Isopropylmalate <-> 2-isopropyl-3-oxosuccinate + NADH + H+ | cytosol | 1.1.1.85 | koa:H3L93_09875 | -